Vitamin B2 metabolism in Staphylococcus epidermidis VCU109
Subsystem of AGORA2 Staphylococcus epidermidis VCU109, a genome-scale metabolic model of Staphylococcus epidermidis VCU109, version 2.01. It holds 12 reactions and 14 genes.

1. 3,4-Dihydroxy-2-butanone-4-phosphate synthase (DB4PS), EC 4.1.99.12
   D-ribulose 5-phosphate(2-) → 3,4-dihydroxy-2-butanone 4-phosphate + Formate + H+  (cytosol)
   Genes: 904330.3.1705_6.peg

2. riboflavin synthase (RBFSa), EC 2.5.1.9
   4-(1-D-Ribitylamino)-5-aminouracil + 3,4-dihydroxy-2-butanone 4-phosphate → 6,7-Dimethyl-8-(1-D-ribityl)lumazine + 2 H2O + phosphate  (cytosol)
   Genes: 904330.3.1704_8.peg

3. riboflavin synthase (RBFSb), EC 2.5.1.9
   2 6,7-Dimethyl-8-(1-D-ribityl)lumazine → 4-(1-D-Ribitylamino)-5-aminouracil + Riboflavin  (cytosol)
   Genes: 904330.3.1706_10.peg

4. Riboflavin Kinase (RBFK), EC 2.7.1.26
   ATP + Riboflavin → ADP + FMN + H+  (cytosol)
   Genes: 904330.3.791_19_17.peg

5. FMN Adenylyltransferase (FMNAT), EC 2.7.7.2
   ATP + FMN + H+ → FAD + Diphosphate  (cytosol)
   Genes: 904330.3.791_19_17.peg

6. diaminohydroxyphosphoribosylaminopryrimidine deaminase (25drapp) (DHPPDA2), EC 3.5.4.26
   2,5-Diamino-6-(ribosylamino)-4-(3H)-pyrimidinone 5-phosphate + H2O + H+ → 5-Amino-6-(5-phosphoribosylamino)uracil + Ammonium  (cytosol)
   Genes: 904330.3.1707_2_5.peg

7. 5-amino-6-(5-phosphoribosylamino)uracil reductase (APRAUR), EC 1.1.1.193
   5-Amino-6-(5-phosphoribosylamino)uracil + H+ + NADPH → 5-Amino-6-(5-phosphoribitylamino)uracil + NADP+  (cytosol)
   Genes: 904330.3.1707_2_5.peg

8. pyrimidine phosphatase (PMDPHT), EC 3.1.3.-
   5-Amino-6-(5-phosphoribitylamino)uracil + H2O → 4-(1-D-Ribitylamino)-5-aminouracil + phosphate  (cytosol)
   Genes: 904330.3.2246.peg

9. Ferroxidase (FERO), EC 1.16.3.1
   4 Fe2+ + 4 H+ + O2 → 4 Fe3+ + 2 H2O  (cytosol)
   Genes: SEVCU107_RS04630

10. GTP cyclohydrolase II (GTPCII), EC 3.5.4.25
   GTP + 3 H2O → 2,5-Diamino-6-hydroxy-4-(5-phosphoribosylamino)-pyrimidine + Formate + 2 H+ + Diphosphate  (cytosol)
   Genes: 904330.3.1705_6.peg

11. diaminohydroxyphosphoribosylaminopyrimidine deaminase (DHPPDA), EC 3.5.4.26
   2,5-Diamino-6-hydroxy-4-(5-phosphoribosylamino)-pyrimidine + H2O + H+ → 5-Amino-6-(5-phosphoribosylamino)uracil + Ammonium  (cytosol)
   Genes: SEVCU107_RS02655 and SEVCU107_RS02655

12. GTP diphosphokinase (GTPDPK), EC 2.7.6.5
   ATP + GTP → AMP + Guanosine 3-diphosphate 5-triphosphate + H+  (cytosol)
   Genes: SEVCU107_RS10995 or (SEVCU107_RS01700 or EQW00_RS02425 or EQW00_RS06100 or SEVCU107_RS00330 or yjbM)

Genes: 904330.3.1707_2_5.peg, 904330.3.1705_6.peg, SEVCU107_RS02655, SEVCU107_RS04630, 904330.3.791_19_17.peg, SEVCU107_RS10995, SEVCU107_RS01700, EQW00_RS02425, EQW00_RS06100, SEVCU107_RS00330, yjbM, 904330.3.2246.peg, 904330.3.1704_8.peg, 904330.3.1706_10.peg